AGORA2 Enterococcus faecalis UAA1489: Glutamate metabolism
Organism: Enterococcus faecalis UAA1489
5 reactions and 5 genes.

- D-Glutamate <=> L-glutamate in the cytosol. glutamate racemase (EC 5.1.1.3), encoded by 1158976.3.1101.peg.
- 2-Oxoglutarate + L-alanine <=> L-glutamate + Pyruvate in the cytosol. L-Alanine Transaminase (EC 2.6.1.2), encoded by 1158976.3.1289.peg.
- ATP + L-glutamate + Ammonium => ADP + L-glutamine + H+ + phosphate in the cytosol. Glutamine Synthetase (EC 6.3.1.2), encoded by 1158976.3.2173_18.peg.
- 2 L-glutamate + NADP+ <=> 2-Oxoglutarate + L-glutamine + H+ + NADPH in the cytosol. L-Glutamate:NADP+ oxidoreductase (transaminating) (EC 1.4.1.13), encoded by unknown gene and (UA9_RS16385 or UA9_RS16485).
- 1-Pyrroline-5-carboxylate + 2 H2O + NAD+ => L-glutamate + H+ + NADH in the cytosol. 1-pyrroline-5-carboxylate dehydrogenase (EC 1.5.1.12), no gene assigned.

Genes: 1158976.3.1289.peg, 1158976.3.2173_18.peg, UA9_RS16385, UA9_RS16485, 1158976.3.1101.peg